Histidine metabolism in Staphylococcus aureus subsp. aureus MSHR1132
Subsystem of Path2Models BMID000000141448, a genome-scale metabolic model of Staphylococcus aureus subsp. aureus MSHR1132. It holds 14 reactions and 13 genes.
The model assigns no subsystems; reactions are grouped by the KEGG pathway of their KEGG reaction, so a group may be only a fragment of its pathway. Arrows are two-way because the pipeline did not curate directions.

reaction | equation | compartment | EC | gene rule | PMID
4-imidazolone-5-propanoate amidohydrolase | H(+) + H2O + 4-Imidazolone-5-propanoate <-> H(+) + N-formimidoyl-L-glutamate(1-) | intracellular | 3.5.2.7 | hutI | -
N-Formimino-L-glutamate formiminohydrolase | H2O + N-formimidoyl-L-glutamate(1-) <-> formamide + L-glutamate | intracellular | 3.5.3.8 | hutG | -
5-Amino-2-oxopentanoate:2-oxoglutarate aminotransferase | 3-(imidazol-4-yl)-2-oxopropyl phosphate(2-) + L-glutamate <-> L-histidinol phosphate(1-) + 2-oxoglutarate | intracellular | 2.6.1.9 | hisC or SAMSHR1132_RS13270 | -
R04558 | H(+) + D-erythro-1-(imidazol-4-yl)glycerol 3-phosphate(2-) + 5-amino-1-(5-phospho-D-ribosyl)imidazole-4-carboxamide(2-) + L-glutamate <-> 5-[(5-phospho-1-deoxy-D-ribulos-1-ylimino)methylamino]-1-(5-phospho-D-ribosyl)imidazole-4-carboxamide + L-glutamine zwitterion | intracellular | 2.4.2.-, 4.1.3.- | SAMSHR1132_25000 or hisH | -
N-(5'-Phospho-D-ribosylformimino)-5-amino-1- (5''-phospho-D-ribosyl)-4-imidazolecarboxamide ketol-isomerase | 1-(5-phospho-D-ribosyl)-5-[(5-phospho-D-ribosylamino)methylideneamino]imidazole-4-carboxamide(4-) <-> 5-[(5-phospho-1-deoxy-D-ribulos-1-ylimino)methylamino]-1-(5-phospho-D-ribosyl)imidazole-4-carboxamide | intracellular | 5.3.1.16 | hisA | -
5-Formiminotetrahydrofolate:L-glutamate N-formiminotransferase | L-glutamate + 5-formimidoyltetrahydrofolate(2-) <-> N-formimidoyl-L-glutamate(1-) + (6S)-5,6,7,8-tetrahydrofolate | intracellular | 2.1.2.5, 4.3.1.4 | hutG | -
4,5-Dihydro-4-oxo-5-imidazolepropanoate hydro-lyase | H(+) + 4-Imidazolone-5-propanoate <-> H(+) + H2O + trans-urocanate | intracellular | 4.2.1.49 | hutU | -
L-histidine ammonia-lyase (urocanate-forming) | NH4(+) + trans-urocanate <-> L-histidine zwitterion | intracellular | 4.3.1.3 | hutH | -
L-histidinal:NAD+ oxidoreductase | H2O + L-histidinal + NAD(+) <-> 2 H(+) + NADH(2-) + L-histidine zwitterion | intracellular | 1.1.1.23 | hisD | -
L-Histidinol:NAD+ oxidoreductase | H(+) + NADH(2-) + L-histidinal <-> L-histidinol(1+) + NAD(+) | intracellular | 1.1.1.23 | hisD | -
1-(5-phospho-D-ribosyl)-ATP:diphosphate phospho-alpha-D-ribosyl-transferase | ATP + 5-phosphoribosyl diphosphate <-> diphosphate(3-) + 1-(5-phospho-D-ribosyl)-ATP | intracellular | 2.4.2.17 | hisG | -
Phosphoribosyl-ATP pyrophosphohydrolase | H(+) + diphosphate(3-) + 1-(5-phosphoribosyl)-5'-AMP <-> 1-(5-phospho-D-ribosyl)-ATP + H2O | intracellular | 3.6.1.31 | SAMSHR1132_24990 | -
D-erythro-1-(Imidazol-4-yl)glycerol 3-phosphate hydro-lyase | 3-(imidazol-4-yl)-2-oxopropyl phosphate(2-) + H2O <-> D-erythro-1-(imidazol-4-yl)glycerol 3-phosphate(2-) | intracellular | 4.2.1.19 | hisB | -
1-(5-phospho-D-ribosyl)-AMP 1,6-hydrolase | 1-(5-phospho-D-ribosyl)-5-[(5-phospho-D-ribosylamino)methylideneamino]imidazole-4-carboxamide(4-) <-> 1-(5-phosphoribosyl)-5'-AMP + H2O | intracellular | 3.5.4.19 | SAMSHR1132_24990 | -

Genes: hutG, hutI, hutU, hutH, hisG, hisD, hisC, SAMSHR1132_RS13270, hisB, hisA, SAMSHR1132_24990, SAMSHR1132_25000, hisH